Arginine and proline metabolism - Streptococcus suis JS14 (serotype 14)
KEGG pathway sui00330
Organism: Streptococcus suis JS14 (serotype 14) (Prokaryotes > Bacteria > Bacilli > Streptococcus)
Genes are placed on KEGG's reference pathway by orthology. The organism may not use every step.
Class: Metabolism > Amino acid metabolism

Proline biosynthesis, glutamate => proline (module M00015, complete in this genome):
1. L-Glutamate => L-Glutamyl 5-phosphate. ATP + L-Glutamate <=> ADP + L-Glutamyl 5-phosphate (R00239, EC 2.7.2.11). Catalysed by glutamate 5-kinase: SSUJS14_0519.
2. L-Glutamyl 5-phosphate => L-Glutamate 5-semialdehyde. L-Glutamate 5-semialdehyde + Orthophosphate + NADP+ <=> L-Glutamyl 5-phosphate + NADPH + H+ (R03313, EC 1.2.1.41). Catalysed by glutamate-5-semialdehyde dehydrogenase: proA (SSUJS14_0520).
3. L-Glutamate 5-semialdehyde <=> (S)-1-Pyrroline-5-carboxylate. L-Glutamate 5-semialdehyde <=> (S)-1-Pyrroline-5-carboxylate + H2O (R03314). Non-enzymatic.
4. (S)-1-Pyrroline-5-carboxylate <=> L-Proline. L-Proline + NADP+ <=> (S)-1-Pyrroline-5-carboxylate + NADPH + H+ (R01251, EC 1.5.1.2). Catalysed by pyrroline-5-carboxylate reductase: SSUJS14_0521.

Further reactions:
- (S)-1-Pyrroline-5-carboxylate <=> L-Proline. L-Proline + NAD+ <=> (S)-1-Pyrroline-5-carboxylate + NADH + H+ (R01248, EC 1.5.1.2). Catalysed by pyrroline-5-carboxylate reductase: SSUJS14_0521.
- 4-Guanidinobutanamide => 4-Guanidinobutanoate. 4-Guanidinobutanamide + H2O <=> 4-Guanidinobutanoate + Ammonia (R03180, EC 3.5.1.4). Catalysed by amidase: SSUJS14_0289.
- Putrescine => N-Acetylputrescine. Acetyl-CoA + Putrescine <=> CoA + N-Acetylputrescine (R01154, EC 2.3.1.57). Catalysed by diamine N-acetyltransferase: SSUJS14_0349, SSUJS14_0453.
- L-1-Pyrroline-3-hydroxy-5-carboxylate => Hydroxyproline. Hydroxyproline + NAD+ <=> L-1-Pyrroline-3-hydroxy-5-carboxylate + NADH + H+ (R03291, EC 1.5.1.2). Catalysed by pyrroline-5-carboxylate reductase: SSUJS14_0521.
- L-1-Pyrroline-3-hydroxy-5-carboxylate => Hydroxyproline. Hydroxyproline + NADP+ <=> L-1-Pyrroline-3-hydroxy-5-carboxylate + NADPH + H+ (R03293, EC 1.5.1.2). Catalysed by pyrroline-5-carboxylate reductase: SSUJS14_0521.

Modules complete in this genome:
- Proline biosynthesis, glutamate => proline (M00015)
